Metabolic pathways - Cronobacter malonaticus CMCC45402 (part 7 of 9)
KEGG pathway csi01100
Organism: Cronobacter malonaticus CMCC45402 (Prokaryotes > Bacteria > Enterobacteria > Cronobacter)
Projected from a reference pathway through KEGG orthologs, so not all of it need apply to this organism.

Further reactions:
  2-Methylprop-2-enoyl-CoA <=> (S)-3-Hydroxyisobutyryl-CoA. 2-Methylprop-2-enoyl-CoA + H2O <=> (S)-3-Hydroxyisobutyryl-CoA (R04224, EC 4.2.1.17). Catalysed by 3-hydroxyacyl-CoA dehydrogenase / enoyl-CoA hydratase / 3-hydroxybutyryl-CoA epimerase: P262_01738; 3-hydroxyacyl-CoA dehydrogenase / enoyl-CoA hydratase / 3-hydroxybutyryl-CoA epimerase / enoyl-CoA isomerase: P262_05426.
  (S)-Methylmalonate semialdehyde <=> L-3-Aminoisobutanoate. L-3-Aminoisobutanoate + 2-Oxoglutarate <=> (S)-Methylmalonate semialdehyde + L-Glutamate (R04188, EC 2.6.1.22). Catalysed by 4-aminobutyrate aminotransferase / (S)-3-amino-2-methylpropionate transaminase / 5-aminovalerate transaminase: P262_02097.
  (9Z,12Z,15Z)-Octadecatrienoic acid <=> Phosphatidylcholine. Phosphatidylcholine + H2O <=> 1-Acyl-sn-glycero-3-phosphocholine + (9Z,12Z,15Z)-Octadecatrienoic acid (R07859, EC 3.1.1.4). Catalysed by phospholipase A1/A2: P262_05457.
  (9Z,12Z,15Z)-Octadecatrienoic acid <=> Phosphatidylcholine. Phosphatidylcholine + H2O <=> 2-Acyl-sn-glycero-3-phosphocholine + (9Z,12Z,15Z)-Octadecatrienoic acid (R07860, EC 3.1.1.32). Catalysed by phospholipase A1/A2: P262_05457.
  D-Phenylalanine <=> Phenylpyruvate. D-Phenylalanine + H2O + Quinone <=> Phenylpyruvate + Ammonia + Hydroquinone (R01374, EC 1.4.5.1). Catalysed by D-amino-acid dehydrogenase: P262_02420.
  L-Phenylalanine <=> N-Acetyl-L-phenylalanine. Acetyl-CoA + L-Phenylalanine <=> CoA + N-Acetyl-L-phenylalanine (R00693, EC 2.3.1.53). Catalysed by L-phenylalanine/L-methionine N-acetyltransferase: P262_00349.
  L-Phenylalanine <=> 2-Phenylacetamide. L-Phenylalanine + Oxygen <=> 2-Phenylacetamide + CO2 (R00698, EC 1.11.1.21). Catalysed by catalase-peroxidase: P262_00972.
  Mandelonitrile <=> Prunasin. Prunasin + H2O <=> Mandelonitrile + D-Glucose (R02558, EC 3.2.1.21). Catalysed by beta-glucosidase: P262_01970.
  Prunasin <=> Amygdalin. Prunasin + D-Glucose <=> Amygdalin + H2O (R02985, EC 3.2.1.21). Catalysed by beta-glucosidase: P262_01970.
  Quercetin <=> Isoquercitrin. Isoquercitrin + H2O <=> Quercetin + beta-D-Glucose (R13065, EC 3.2.1.21). Catalysed by beta-glucosidase: P262_01970.
  4-Coumaryl alcohol <=> p-Hydroxyphenyl lignin (R04007, EC 1.11.1.21). Catalysed by catalase-peroxidase: P262_00972.
  Coniferyl alcohol <=> Guaiacyl lignin (R02596, EC 1.11.1.21). Catalysed by catalase-peroxidase: P262_00972.
  Sinapyl alcohol <=> Syringyl lignin (R03919, EC 1.11.1.21). Catalysed by catalase-peroxidase: P262_00972.
  Itaconate <=> Itaconyl-CoA. ATP + Itaconate + CoA <=> ADP + Orthophosphate + Itaconyl-CoA (R02404, EC 6.2.1.5). Catalysed by succinyl-CoA synthetase alpha subunit: P262_03936; succinyl-CoA synthetase beta subunit: P262_03938.
  Glycerone phosphate <=> Methylglyoxal. Glycerone phosphate <=> Methylglyoxal + Orthophosphate (R01016, EC 4.2.3.3). Catalysed by methylglyoxal synthase: P262_03619.
  D-Ribulose 5-phosphate <=> D-Ribulose. ATP + D-Ribulose <=> ADP + D-Ribulose 5-phosphate (R01526, EC 2.7.1.16). Catalysed by L-ribulokinase: P262_04827.
  GTP <=> GMP. GTP + H2O <=> GMP + Diphosphate (R00426, EC 3.6.1.9). Catalysed by nucleoside triphosphate diphosphatase: P262_01159.
  GTP <=> Guanosine 3'-diphosphate 5'-triphosphate. ATP + GTP <=> AMP + Guanosine 3'-diphosphate 5'-triphosphate (R00429, EC 2.7.6.5). Catalysed by GTP pyrophosphokinase: P262_01156; GTP diphosphokinase / guanosine-3',5'-bis(diphosphate) 3'-diphosphatase: P262_05683.
  Guanosine 3'-diphosphate 5'-triphosphate <=> Guanosine 3',5'-bis(diphosphate). Guanosine 3'-diphosphate 5'-triphosphate + H2O <=> Guanosine 3',5'-bis(diphosphate) + Orthophosphate (R03409, EC 3.6.1.11, 3.6.1.40). Catalysed by exopolyphosphatase / guanosine-5'-triphosphate,3'-diphosphate pyrophosphatase: P262_01496, P262_05507.
  Guanosine 3',5'-bis(diphosphate) <=> GDP. Guanosine 3',5'-bis(diphosphate) + H2O <=> GDP + Diphosphate (R00336, EC 3.1.7.2). Catalysed by GTP diphosphokinase / guanosine-3',5'-bis(diphosphate) 3'-diphosphatase: P262_05683.
  GDP <=> GTP. GTP + Pyruvate <=> GDP + Phosphoenolpyruvate (R00430, EC 2.7.1.40). Catalysed by pyruvate kinase: P262_02319, P262_03242.
  GTP <=> 3',5'-Cyclic GMP. GTP <=> 3',5'-Cyclic GMP + Diphosphate (R00434, EC 4.6.1.1). Catalysed by adenylate cyclase, class 1: P262_05474.
  GMP <=> Guanosine. ATP + Guanosine <=> ADP + GMP (R01228, EC 2.7.1.73). Catalysed by inosine kinase: P262_04157.
  Guanine <=> GMP. GMP + Diphosphate <=> Guanine + 5-Phospho-alpha-D-ribose 1-diphosphate (R01229, EC 2.4.2.22, 2.4.2.8). Catalysed by hypoxanthine phosphoribosyltransferase: P262_04724; xanthine phosphoribosyltransferase: P262_04592.
  Xanthine <=> Xanthosine 5'-phosphate. Xanthosine 5'-phosphate + Diphosphate <=> Xanthine + 5-Phospho-alpha-D-ribose 1-diphosphate (R02142, EC 2.4.2.22, 2.4.2.8). Catalysed by hypoxanthine phosphoribosyltransferase: P262_04724; xanthine phosphoribosyltransferase: P262_04592.
  Xanthosine 5'-phosphate <=> Xanthosine. Xanthosine 5'-phosphate + H2O <=> Xanthosine + Orthophosphate (R02719, EC 3.1.3.5). Catalysed by 5'-nucleotidase: P262_04002; 5'/3'-nucleotidase: P262_01195; 5'-nucleotidase / UDP-sugar diphosphatase: P262_04153.
  Xanthosine <=> Xanthine. Xanthosine + Orthophosphate <=> Xanthine + alpha-D-Ribose 1-phosphate (R02297, EC 2.4.2.1). Catalysed by purine-nucleoside phosphorylase: P262_04941; purine/pyrimidine-nucleoside phosphorylase: P262_04320.
  dGTP <=> dGMP. dGTP + H2O <=> dGMP + Diphosphate (R01855, EC 3.6.1.-). Catalysed by XTP/dITP diphosphohydrolase: P262_00983.
  dGTP <=> Deoxyguanosine. dGTP + H2O <=> Deoxyguanosine + Triphosphate (R01856, EC 3.1.5.1). Catalysed by dGTPase: P262_04684.
  Deoxyguanosine <=> dGMP. dGMP + H2O <=> Deoxyguanosine + Orthophosphate (R01968, EC 3.1.3.5, 3.1.3.89). Catalysed by 5'-nucleotidase: P262_04002; 5'/3'-nucleotidase: P262_01195; 5'-deoxynucleotidase: P262_01816; 5'-nucleotidase / UDP-sugar diphosphatase: P262_04153.
  Deoxyguanosine <=> Guanine. Deoxyguanosine + Orthophosphate <=> Guanine + 2-Deoxy-D-ribose 1-phosphate (R01969, EC 2.4.2.1). Catalysed by purine-nucleoside phosphorylase: P262_04941.
  GTP <=> dGTP. GTP + Formate <=> dGTP + CO2 + H2O (R11633, EC 1.1.98.6). Catalysed by ribonucleoside-triphosphate reductase (formate): P262_00816.
  Dihydrofolate <=> Folate. Dihydrofolate + NAD+ <=> Folate + NADH + H+ (R02235, EC 1.5.1.3). Catalysed by dihydrofolate reductase: P262_04848.
  Folate <=> Tetrahydrofolate. Tetrahydrofolate + 2 NAD+ <=> Folate + 2 NADH + 2 H+ (R00937, EC 1.5.1.3). Catalysed by dihydrofolate reductase: P262_04848.
  Tetrahydrofolate <=> 10-Formyltetrahydrofolate. 10-Formyltetrahydrofolate + H2O <=> Formate + Tetrahydrofolate (R00944, EC 3.5.1.10). Catalysed by formyltetrahydrofolate deformylase: P262_02516.
  Folinic acid <=> 5,10-Methenyltetrahydrofolate. ATP + Folinic acid + H+ <=> ADP + Orthophosphate + 5,10-Methenyltetrahydrofolate (R02301, EC 6.3.3.2). Catalysed by 5-formyltetrahydrofolate cyclo-ligase: P262_01028.
  Tetrahydrofolate <=> 10-Formyltetrahydrofolate. L-Methionyl-tRNA + 10-Formyltetrahydrofolate <=> Tetrahydrofolate + N-Formylmethionyl-tRNA (R03940, EC 2.1.2.9). Catalysed by methionyl-tRNA formyltransferase: P262_00521.
  Tetrahydrofolate <=> 5,10-Methenyltetrahydrofolate. 5'-Phosphoribosylglycinamide + 5,10-Methenyltetrahydrofolate + H2O <=> 5'-Phosphoribosyl-N-formylglycinamide + Tetrahydrofolate (R04326, EC 2.1.2.2). Catalysed by phosphoribosylglycinamide formyltransferase 1: P262_01499.
  Folate <=> Tetrahydrofolate. Tetrahydrofolate + 2 NADP+ <=> Folate + 2 NADPH + 2 H+ (R00940, EC 1.5.1.3). Catalysed by dihydrofolate reductase: P262_04848.
  Dihydrofolate <=> Folate. Dihydrofolate + NADP+ <=> Folate + NADPH + H+ (R02236, EC 1.5.1.3). Catalysed by dihydrofolate reductase: P262_04848.
  Thiosulfate <=> Sulfite. Thiosulfate + Cyanide ion <=> Sulfite + Thiocyanate (R01931, EC 2.8.1.1). Catalysed by thiosulfate/3-mercaptopyruvate sulfurtransferase: P262_01463; thiosulfate sulfurtransferase: P262_00374.
  P1,P4-Bis(5'-adenosyl)tetraphosphate <=> ADP. P1,P4-Bis(5'-adenosyl)tetraphosphate + H2O <=> 2 ADP (R00125, EC 3.6.1.41). Catalysed by bis(5'-nucleosyl)-tetraphosphatase (symmetrical): P262_04846.
  AMP <=> Adenine. AMP + H2O <=> Adenine + D-Ribose 5-phosphate (R00182, EC 3.2.2.4). Catalysed by AMP nucleosidase: P262_02125; pyrimidine/purine-5'-nucleotide nucleosidase: P262_01143.
  Adenosine <=> Adenine. Adenosine + Orthophosphate <=> Adenine + alpha-D-Ribose 1-phosphate (R01561, EC 2.4.2.1). Catalysed by purine-nucleoside phosphorylase: P262_04941; purine-nucleoside/S-methyl-5'-thioadenosine phosphorylase / adenosine deaminase: P262_01376; purine/pyrimidine-nucleoside phosphorylase: P262_04320.
  AMP <=> Adenine. AMP + Diphosphate <=> Adenine + 5-Phospho-alpha-D-ribose 1-diphosphate (R00190, EC 2.4.2.7). Catalysed by adenine phosphoribosyltransferase: P262_04179.
  ATP <=> AMP. ATP + H2O <=> AMP + Diphosphate (R00087, EC 3.6.1.9). Catalysed by nucleoside triphosphate diphosphatase: P262_01159.
  ATP <=> 3',5'-Cyclic AMP. ATP <=> 3',5'-Cyclic AMP + Diphosphate (R00089, EC 4.6.1.1). Catalysed by adenylate cyclase, class 1: P262_05474.
  3',5'-Cyclic AMP <=> AMP. 3',5'-Cyclic AMP + H2O <=> AMP (R00191, EC 3.1.4.53). Catalysed by 3',5'-cyclic-AMP phosphodiesterase: P262_00957, P262_p1062.
  dATP <=> dADP. dATP + Pyruvate <=> dADP + Phosphoenolpyruvate (R01138, EC 2.7.1.40). Catalysed by pyruvate kinase: P262_02319, P262_03242.
  dADP <=> dAMP. ATP + dAMP <=> ADP + dADP (R01547, EC 2.7.4.3). Catalysed by adenylate kinase: P262_04163.
  dAMP <=> Deoxyadenosine. dAMP + H2O <=> Deoxyadenosine + Orthophosphate (R02088, EC 3.1.3.5, 3.1.3.89). Catalysed by 5'-nucleotidase: P262_04002; 5'/3'-nucleotidase: P262_01195; 5'-deoxynucleotidase: P262_01816; 5'-nucleotidase / UDP-sugar diphosphatase: P262_04153.
  Deoxyadenosine <=> Deoxyinosine. Deoxyadenosine + H2O <=> Deoxyinosine + Ammonia (R02556, EC 3.5.4.4). Catalysed by adenosine deaminase: P262_03106.
  Deoxyadenosine <=> Adenine. Deoxyadenosine + Orthophosphate <=> Adenine + 2-Deoxy-D-ribose 1-phosphate (R02557, EC 2.4.2.1). Catalysed by purine-nucleoside phosphorylase: P262_04941.
  ATP <=> dATP. ATP + Formate <=> dATP + CO2 + H2O (R11634, EC 1.1.98.6). Catalysed by ribonucleoside-triphosphate reductase (formate): P262_00816.
  Methanesulfonic acid <=> Sulfite. Methanesulfonic acid + Reduced FMN + Oxygen <=> FMN + Sulfite + H2O + Formaldehyde (R10206, EC 1.14.14.34, 1.14.14.5). Catalysed by FMN reductase: P262_03644; alkanesulfonate monooxygenase: P262_03648.
  Dimethyl sulfide <=> Dimethyl sulfoxide. Dimethyl sulfide + Menaquinone + H2O <=> Dimethyl sulfoxide + Menaquinol (R09501, EC 1.8.5.3). Catalysed by anaerobic dimethyl sulfoxide reductase subunit A: P262_02825; anaerobic dimethyl sulfoxide reductase subunit B: P262_02821.
  L-Methionine <=> L-Methionine S-oxide. L-Methionine + Thioredoxin disulfide + H2O <=> L-Methionine S-oxide + Thioredoxin (R02025, EC 1.8.4.14). Catalysed by L-methionine (R)-S-oxide reductase: P262_02358.
  Cob(I)yrinate a,c diamide <=> Adenosyl cobyrinate a,c diamide. Cob(I)yrinate a,c diamide + ATP <=> Adenosyl cobyrinate a,c diamide + Triphosphate (R05220, EC 2.5.1.17). Catalysed by cob(I)alamin adenosyltransferase: P262_02565.
  1-(5'-Phosphoribosyl)-5-amino-4-imidazolecarboxamide <=> 5-Amino-4-imidazolecarboxyamide. 1-(5'-Phosphoribosyl)-5-amino-4-imidazolecarboxamide + Diphosphate <=> 5-Amino-4-imidazolecarboxyamide + 5-Phospho-alpha-D-ribose 1-diphosphate (R04378, EC 2.4.2.7). Catalysed by adenine phosphoribosyltransferase: P262_04179.
  IMP <=> Inosine. ATP + Inosine <=> ADP + IMP (R01131, EC 2.7.1.73). Catalysed by inosine kinase: P262_04157.
  Hypoxanthine <=> Deoxyinosine. Deoxyinosine + Orthophosphate <=> Hypoxanthine + 2-Deoxy-D-ribose 1-phosphate (R02748, EC 2.4.2.1). Catalysed by purine-nucleoside phosphorylase: P262_04941.
  IMP <=> Hypoxanthine. IMP + Diphosphate <=> Hypoxanthine + 5-Phospho-alpha-D-ribose 1-diphosphate (R01132, EC 2.4.2.8). Catalysed by hypoxanthine phosphoribosyltransferase: P262_04724.
  IMP <=> GMP. IMP + Ammonia + NADP+ <=> GMP + NADPH + H+ (R01134, EC 1.7.1.7). Catalysed by GMP reductase: P262_04767.
  Dimethylallyl diphosphate <=> tRNA containing 6-isopentenyladenosine. Dimethylallyl diphosphate + tRNA adenine <=> Diphosphate + tRNA containing 6-isopentenyladenosine (R01122, EC 2.5.1.75). Catalysed by tRNA dimethylallyltransferase: P262_00700.
  3-Methyl-2-oxobutanoic acid <=> L-Valine. L-Valine + Pyruvate <=> 3-Methyl-2-oxobutanoic acid + L-Alanine (R01215, EC 2.6.1.66). Catalysed by valine--pyruvate aminotransferase: P262_05577; alanine-synthesizing transaminase: P262_01817.
  2-Oxobutanoate <=> Propanoyl-CoA. 2-Oxobutanoate + CoA <=> Propanoyl-CoA + Formate (R06987, EC 2.3.1.54). Catalysed by formate C-acetyltransferase: P262_03695.
  alpha-D-Glucose <=> D-Fructose (R00878, EC 5.3.1.5). Catalysed by xylose isomerase: P262_05567.
  D-Fructose <=> D-Fructose 6-phosphate. ATP + D-Fructose <=> ADP + D-Fructose 6-phosphate (R00760, EC 2.7.1.4). Catalysed by fructokinase: P262_04318, P262_05200.
  D-Fructose 1-phosphate <=> Glycerone phosphate. D-Fructose 1-phosphate <=> Glycerone phosphate + D-Glyceraldehyde (R02568, EC 4.1.2.13). Catalysed by fructose-bisphosphate aldolase, class II: P262_01019; fructose-bisphosphate aldolase, class I: P262_02010.
  D-Fructose 1-phosphate <=> D-Fructose 1,6-bisphosphate. ATP + D-Fructose 1-phosphate <=> ADP + D-Fructose 1,6-bisphosphate (R13203, EC 2.7.1.56). Catalysed by 1-phosphofructokinase: P262_01926.
  D-Mannose <=> D-Mannose 6-phosphate. Protein N(pi)-phospho-L-histidine + D-Mannose <=> Protein histidine + D-Mannose 6-phosphate (R02630, EC 2.7.1.191). Catalysed by mannose PTS system EIIAB component: P262_02380; mannose PTS system EIIC component: P262_02378; mannose PTS system EIID component: P262_02377.
  D-Fructose <=> D-Fructose 1-phosphate. Protein N(pi)-phospho-L-histidine + D-Fructose <=> Protein histidine + D-Fructose 1-phosphate (R03232, EC 2.7.1.202). Catalysed by fructose PTS system EIIBC or EIIC component: P262_01927.
  alpha-D-Glucose <=> beta-D-Glucose (R01602, EC 5.1.3.3). Catalysed by aldose 1-epimerase: P262_03910, P262_05710.
  beta-D-Glucose <=> beta-D-Glucose 6-phosphate. ATP + beta-D-Glucose <=> ADP + beta-D-Glucose 6-phosphate (R01600, EC 2.7.1.2). Catalysed by glucokinase: P262_01619.
  alpha-D-Glucose 6-phosphate <=> alpha-D-Glucose. Protein N(pi)-phospho-L-histidine + D-Glucose <=> Protein histidine + alpha-D-Glucose 6-phosphate (R02738, EC 2.7.1.199). Catalysed by sugar PTS system EIIA component: P262_01589; glucose PTS system EIICB or EIICBA component: P262_03451; maltose/glucose PTS system EIICB component: P262_01166, P262_01465, P262_03103; glucose PTS system EIICBA or EIICB component: P262_04117.
  CTP <=> CMP. CTP + H2O <=> CMP + Diphosphate (R00515, EC 3.6.1.65, 3.6.1.9, 3.6.1.-). Catalysed by nucleoside triphosphate diphosphatase: P262_01159; nucleoside triphosphate pyrophosphatase: P262_05336; (d)CTP diphosphatase: P262_03343.
  CMP <=> Cytosine. CMP + H2O <=> Cytosine + D-Ribose 5-phosphate (R00510, EC 3.2.2.10). Catalysed by pyrimidine/purine-5'-nucleotide nucleosidase: P262_01143.
  CMP <=> Cytidine. CMP + H2O <=> Cytidine + Orthophosphate (R00511, EC 3.1.3.5, 3.1.3.-). Catalysed by 5'-nucleotidase: P262_04002; 5'/3'-nucleotidase: P262_01195; pyrimidine 5'-nucleotidase: P262_04961; 5'-nucleotidase / UDP-sugar diphosphatase: P262_04153.
  Cytidine <=> Uridine. Cytidine + H2O <=> Uridine + Ammonia (R01878, EC 3.5.4.5). Catalysed by cytidine deaminase: P262_01948.
  Uridine <=> Uracil. Uridine + H2O <=> Uracil + D-Ribose (R01080, EC 3.2.2.3, 3.2.2.8). Catalysed by non-specific riboncleoside hydrolase: P262_04865.
  Uracil <=> Cytosine. Cytosine + H2O <=> Uracil + Ammonia (R00974, EC 3.5.4.1). Catalysed by cytosine/creatinine deaminase: P262_04998.
  Cytidine <=> Cytosine. Cytidine + H2O <=> Cytosine + D-Ribose (R02137, EC 3.2.2.8). Catalysed by non-specific riboncleoside hydrolase: P262_04865.
  Cytidine <=> Cytosine. Cytidine + Orthophosphate <=> Cytosine + alpha-D-Ribose 1-phosphate (R02296, EC 2.4.2.2). Catalysed by purine/pyrimidine-nucleoside phosphorylase: P262_04320.
  CMP <=> Cytidine. ATP + Cytidine <=> ADP + CMP (R00513, EC 2.7.1.48). Catalysed by uridine kinase: P262_02032.
  CMP <=> Cytidine. UTP + Cytidine <=> UDP + CMP (R00516). Catalysed by uridine kinase: P262_02032.
  CMP <=> Cytidine. GTP + Cytidine <=> GDP + CMP (R00517, EC 2.7.1.48). Catalysed by uridine kinase: P262_02032.
  CMP <=> Cytidine. dATP + Cytidine <=> dADP + CMP (R01548). Catalysed by uridine kinase: P262_02032.
  CMP <=> Cytidine. dGTP + Cytidine <=> dGDP + CMP (R02091). Catalysed by uridine kinase: P262_02032.
  CMP <=> Cytidine. dCTP + Cytidine <=> dCDP + CMP (R02371). Catalysed by uridine kinase: P262_02032.
  CMP <=> Cytidine. dUTP + Cytidine <=> dUDP + CMP (R02372). Catalysed by uridine kinase: P262_02032.
  CDP <=> CMP. ATP + CMP <=> ADP + CDP (R00512, EC 2.7.4.25). Catalysed by CMP/dCMP kinase: P262_03684.
  dCTP <=> dCMP. dCTP + H2O <=> dCMP + Diphosphate (R01668, EC 3.6.1.65). Catalysed by (d)CTP diphosphatase: P262_03343.
  dCTP <=> dUTP. dCTP + H2O <=> dUTP + Ammonia (R02325, EC 3.5.4.13). Catalysed by dCTP deaminase: P262_02033.
  dUDP <=> dUMP. ATP + dUMP <=> ADP + dUDP (R02098, EC 2.7.4.9). Catalysed by dTMP kinase: P262_03454.
  dUTP <=> UTP. UTP + Formate <=> dUTP + CO2 + H2O (R11635, EC 1.1.98.6). Catalysed by ribonucleoside-triphosphate reductase (formate): P262_00816.
  CTP <=> dCTP. CTP + Formate <=> dCTP + CO2 + H2O (R11636, EC 1.1.98.6). Catalysed by ribonucleoside-triphosphate reductase (formate): P262_00816.
  L-Serine <=> D-Serine (R00589, EC 5.1.1.10). Catalysed by amino-acid racemase: P262_01082.
  L-Serine <=> Dehydroalanine. L-Serine <=> Dehydroalanine + H2O (R00590, EC 4.3.1.17). Catalysed by L-serine dehydratase: P262_01138, P262_02384.
  L-Serine <=> L-Cysteine. L-Serine + Hydrogen sulfide <=> L-Cysteine + H2O (R00891, EC 4.2.1.22). Catalysed by cystathionine beta-synthase: P262_04129.
  L-Serine <=> 5,10-Methylenetetrahydromethanopterin. L-Serine + 5,6,7,8-Tetrahydromethanopterin <=> 5,10-Methylenetetrahydromethanopterin + Glycine + H2O (R09099, EC 2.1.2.1). Catalysed by glycine hydroxymethyltransferase: P262_01434.
  Chitobiose <=> N-Acetyl-D-glucosamine. Chitobiose + H2O <=> 2 N-Acetyl-D-glucosamine (R00022, EC 3.2.1.52). Catalysed by beta-N-acetylhexosaminidase: P262_03443; hexosaminidase: P262_03991.
  Uroporphyrinogen I <=> Coproporphyrinogen I. Uroporphyrinogen I <=> Coproporphyrinogen I + 4 CO2 (R04972, EC 4.1.1.37). Catalysed by uroporphyrinogen decarboxylase: P262_05383.
  Heme <=> Heme O. Heme + H2O + trans,trans-Farnesyl diphosphate <=> Heme O + Diphosphate (R07411, EC 2.5.1.141). Catalysed by heme o synthase: P262_04275.
  Hydroxyproline <=> L-1-Pyrroline-3-hydroxy-5-carboxylate. Hydroxyproline + NAD+ <=> L-1-Pyrroline-3-hydroxy-5-carboxylate + NADH + H+ (R03291, EC 1.5.1.2). Catalysed by pyrroline-5-carboxylate reductase: P262_04332.
  Hydroxyproline <=> L-1-Pyrroline-3-hydroxy-5-carboxylate. Hydroxyproline + NADP+ <=> L-1-Pyrroline-3-hydroxy-5-carboxylate + NADPH + H+ (R03293, EC 1.5.1.2). Catalysed by pyrroline-5-carboxylate reductase: P262_04332.
  alpha-D-Ribose 1-phosphate <=> D-Ribose 5-phosphate (R01057, EC 5.4.2.2, 5.4.2.7). Catalysed by phosphoglucomutase: P262_03981; phosphopentomutase: P262_04943.
  UMP <=> UTP. UTP + H2O <=> UMP + Diphosphate (R00662, EC 3.6.1.9, 3.6.1.-). Catalysed by nucleoside triphosphate diphosphatase: P262_01159; nucleoside triphosphate pyrophosphatase: P262_05336; UTP pyrophosphatase: P262_05172.
  UMP <=> Uridine. UMP + H2O <=> Uridine + Orthophosphate (R00963, EC 3.1.3.5, 3.1.3.-). Catalysed by 5'-nucleotidase: P262_04002; 5'/3'-nucleotidase: P262_01195; pyrimidine 5'-nucleotidase: P262_04961; 5'-nucleotidase / UDP-sugar diphosphatase: P262_04153.
  UMP <=> Uracil. UMP + Diphosphate <=> Uracil + 5-Phospho-alpha-D-ribose 1-diphosphate (R00966, EC 2.4.2.9). Catalysed by uracil phosphoribosyltransferase: P262_01501.
  UMP <=> Uridine. UTP + Uridine <=> UDP + UMP (R00967). Catalysed by uridine kinase: P262_02032.
  UMP <=> Uridine. GTP + Uridine <=> GDP + UMP (R00968, EC 2.7.1.48). Catalysed by uridine kinase: P262_02032.
  UMP <=> Uridine. ITP + Uridine <=> IDP + UMP (R00970). Catalysed by uridine kinase: P262_02032.
  UMP <=> Uridine. dGTP + Uridine <=> dGDP + UMP (R01880). Catalysed by uridine kinase: P262_02032.
  UMP <=> Uridine. dTTP + Uridine <=> dTDP + UMP (R02097). Catalysed by uridine kinase: P262_02032.
  UMP <=> Uridine. dCTP + Uridine <=> dCDP + UMP (R02327). Catalysed by uridine kinase: P262_02032.
  UMP <=> Uridine. dUTP + Uridine <=> dUDP + UMP (R02332). Catalysed by uridine kinase: P262_02032.
  UMP <=> Uracil. UMP + H2O <=> Uracil + D-Ribose 5-phosphate (R12955, EC 3.2.2.10). Catalysed by pyrimidine/purine-5'-nucleotide nucleosidase: P262_01143.
  Riboflavin <=> FMN. FMN + H2O <=> Riboflavin + Orthophosphate (R00548, EC 3.1.3.102, 3.1.3.2). Catalysed by 4-phytase / acid phosphatase: P262_03255; FMN hydrolase / 5-amino-6-(5-phospho-D-ribitylamino)uracil phosphatase: P262_03775; FMN hydrolase / 5-amino-6-(5-phospho-D-ribitylamino)uracil phosphatase: P262_05467.
  Thiamin diphosphate <=> Thiamin monophosphate. Thiamin diphosphate + H2O <=> Thiamin monophosphate + Orthophosphate (R00615, EC 3.6.1.-). Catalysed by ribosome biogenesis GTPase / thiamine phosphate phosphatase: P262_00690.
  Thiamin diphosphate <=> Thiamin triphosphate. Thiamin diphosphate + ADP <=> Thiamin triphosphate + AMP (R11319, EC 2.7.4.3). Catalysed by adenylate kinase: P262_04163.
  Inositol 1-phosphate <=> myo-Inositol. Inositol 1-phosphate + H2O <=> myo-Inositol + Orthophosphate (R01185, EC 3.1.3.25). Catalysed by myo-inositol-1(or 4)-monophosphatase: P262_01444.
  Menaquinone <=> Menaquinol. Menaquinone + H+ + NADH <=> Menaquinol + NAD+ (R02964, EC 1.6.5.2). Catalysed by NAD(P)H dehydrogenase (quinone): P262_02439; NAD(P)H dehydrogenase (quinone): P262_03601; NAD(P)H dehydrogenase (quinone): P262_00750.
  2-Polyprenyl-6-methoxyphenol <=> 2-Polyprenyl-6-methoxy-1,4-benzoquinone. 2-Polyprenyl-6-methoxyphenol + Oxygen <=> 2-Polyprenyl-6-methoxy-1,4-benzoquinone + H2O (R08773, EC 1.14.13.-). Catalysed by 2-octaprenyl-6-methoxyphenol hydroxylase: P262_01033.
  2-Polyprenyl-6-methoxy-1,4-benzoquinone <=> 2-Polyprenyl-3-methyl-6-methoxy-1,4-benzoquinone. 2-Polyprenyl-6-methoxy-1,4-benzoquinone + S-Adenosyl-L-methionine <=> 2-Polyprenyl-3-methyl-6-methoxy-1,4-benzoquinone + S-Adenosyl-L-homocysteine (R08774). Catalysed by demethylmenaquinone methyltransferase / 2-methoxy-6-polyprenyl-1,4-benzoquinol methylase: P262_05444.
  2-Polyprenyl-3-methyl-6-methoxy-1,4-benzoquinone <=> 2-Polyprenyl-3-methyl-5-hydroxy-6-methoxy-1,4-benzoquinone. 2-Polyprenyl-3-methyl-6-methoxy-1,4-benzoquinone + Reduced acceptor + Oxygen <=> 2-Polyprenyl-3-methyl-5-hydroxy-6-methoxy-1,4-benzoquinone + Acceptor + H2O (R08775, EC 1.14.13.-). Catalysed by 3-demethoxyubiquinol 3-hydroxylase: P262_04007.
  Links Ubiquinol and Ubiquinone. 2 Ubiquinol + Oxygen + 4 H+ <=> 2 Ubiquinone + 2 H2O + 4 H+ (R11325, EC 7.1.1.7). Catalysed by cytochrome bd ubiquinol oxidase subunit I: P262_03049, P262_03934, P262_04372; cytochrome bd ubiquinol oxidase subunit II: P262_03052, P262_03933, P262_04373.
  Links Ubiquinol and Ubiquinone. 2 Ubiquinol + Oxygen + 8 H+ <=> 2 Ubiquinone + 2 H2O + 8 H+ (R11335, EC 7.1.1.3). Catalysed by cytochrome o ubiquinol oxidase subunit II: P262_04270; cytochrome o ubiquinol oxidase subunit I: P262_04271.
  L-Homocysteine <=> L-Methionine. S-Methyl-L-methionine + L-Homocysteine <=> 2 L-Methionine (R11063, EC 2.1.1.10). Catalysed by homocysteine S-methyltransferase: P262_04366.
  meso-2,6-Diaminoheptanedioate <=> UDP-N-acetylmuramoyl-L-alanyl-gamma-D-glutamyl-meso-2,6-diaminopimelate. ATP + UDP-N-acetylmuramoyl-L-alanyl-D-glutamate + meso-2,6-Diaminoheptanedioate <=> ADP + Orthophosphate + UDP-N-acetylmuramoyl-L-alanyl-gamma-D-glutamyl-meso-2,6-diaminopimelate (R02788, EC 6.3.2.13). Catalysed by UDP-N-acetylmuramoyl-L-alanyl-D-glutamate--2,6-diaminopimelate ligase: P262_04793.
  UDP-N-acetylmuramoyl-L-alanyl-gamma-D-glutamyl-meso-2,6-diaminopimelate <=> UDP-N-acetylmuramoyl-L-alanyl-D-glutamyl-6-carboxy-L-lysyl-D-alanyl-D-alanine. ATP + UDP-N-acetylmuramoyl-L-alanyl-gamma-D-glutamyl-meso-2,6-diaminopimelate + D-Alanyl-D-alanine <=> ADP + Orthophosphate + UDP-N-acetylmuramoyl-L-alanyl-D-glutamyl-6-carboxy-L-lysyl-D-alanyl-D-alanine (R04617, EC 6.3.2.10). Catalysed by UDP-N-acetylmuramoyl-tripeptide--D-alanyl-D-alanine ligase: P262_04791.
  UDP-N-acetylmuramoyl-L-alanyl-D-glutamyl-6-carboxy-L-lysyl-D-alanyl-D-alanine <=> Undecaprenyl-diphospho-N-acetylmuramoyl-L-alanyl-D-glutamyl-meso-2,6-diaminopimeloyl-D-alanyl-D-alanine. UDP-N-acetylmuramoyl-L-alanyl-D-glutamyl-6-carboxy-L-lysyl-D-alanyl-D-alanine + di-trans,poly-cis-Undecaprenyl phosphate <=> UMP + Undecaprenyl-diphospho-N-acetylmuramoyl-L-alanyl-D-glutamyl-meso-2,6-diaminopimeloyl-D-alanyl-D-alanine (R05630, EC 2.7.8.13). Catalysed by phospho-N-acetylmuramoyl-pentapeptide-transferase: P262_04790.
  Undecaprenyl-diphospho-N-acetylmuramoyl-L-alanyl-D-glutamyl-meso-2,6-diaminopimeloyl-D-alanyl-D-alanine <=> Undecaprenyl-diphospho-N-acetylmuramoyl-(N-acetylglucosamine)-L-alanyl-D-glutamyl-meso-2,6-diaminopimeloyl-D-alanyl-D-alanine. Undecaprenyl-diphospho-N-acetylmuramoyl-L-alanyl-D-glutamyl-meso-2,6-diaminopimeloyl-D-alanyl-D-alanine + UDP-N-acetyl-alpha-D-glucosamine <=> Undecaprenyl-diphospho-N-acetylmuramoyl-(N-acetylglucosamine)-L-alanyl-D-glutamyl-meso-2,6-diaminopimeloyl-D-alanyl-D-alanine + UDP (R05032, EC 2.4.1.227). Catalysed by UDP-N-acetylglucosamine--N-acetylmuramyl-(pentapeptide) pyrophosphoryl-undecaprenol N-acetylglucosamine transferase: P262_04786.
  UDP-glucose <=> D-Glucose 1-phosphate. UDP-glucose + H2O <=> UMP + D-Glucose 1-phosphate (R00287, EC 3.6.1.9). Catalysed by nucleoside triphosphate diphosphatase: P262_01159.
  Sucrose <=> D-Glucose + D-Fructose. Sucrose + H2O <=> D-Fructose + D-Glucose (R00801, EC 3.2.1.20, 3.2.1.26). Catalysed by alpha-glucosidase: P262_03797, P262_04056, P262_04311; beta-fructofuranosidase: P262_05205.
  alpha,alpha-Trehalose <=> D-Glucose. alpha,alpha-Trehalose + H2O <=> 2 D-Glucose (R00010, EC 3.2.1.28). Catalysed by alpha,alpha-trehalase: P262_02433, P262_02900.
  UDP-glucose <=> alpha,alpha'-Trehalose 6-phosphate. UDP-glucose + alpha-D-Glucose 6-phosphate <=> UDP + alpha,alpha'-Trehalose 6-phosphate (R02737, EC 2.4.1.15). Catalysed by trehalose 6-phosphate synthase: P262_00298, P262_02251.
  alpha,alpha'-Trehalose 6-phosphate <=> D-Glucose. H2O + alpha,alpha'-Trehalose 6-phosphate <=> D-Glucose + D-Glucose 6-phosphate (R00837, EC 3.2.1.122, 3.2.1.93). Catalysed by trehalose-6-phosphate hydrolase: P262_00819; maltose-6'-phosphate glucosidase: P262_00032, P262_01464.
  alpha,alpha'-Trehalose 6-phosphate <=> alpha,alpha-Trehalose. alpha,alpha'-Trehalose 6-phosphate + H2O <=> alpha,alpha-Trehalose + Orthophosphate (R02778, EC 3.1.3.12). Catalysed by trehalose 6-phosphate phosphatase: P262_02250.
  UDP-glucose <=> Cellulose. UDP-glucose + Cellulose <=> UDP + Cellulose (R02889, EC 2.4.1.12). Catalysed by cellulose synthase (UDP-forming): P262_00259.
  Cellobiose <=> D-Glucose. Cellobiose + H2O <=> 2 D-Glucose (R00306, EC 3.2.1.21). Catalysed by beta-glucosidase: P262_01970.
  Cellodextrin <=> Cellobiose. Cellodextrin + (n-2) H2O <=> (n-2) D-Glucose + Cellobiose (R02887, EC 3.2.1.21). Catalysed by beta-glucosidase: P262_01970.
  beta-D-Glucoside <=> D-Glucose. beta-D-Glucoside + H2O <=> D-Glucose + ROH (R03527, EC 3.2.1.21). Catalysed by beta-glucosidase: P262_01970.
  L-Xylulose <=> L-Xylulose 1-phosphate. ATP + L-Xylulose <=> ADP + L-Xylulose 1-phosphate (R01902, EC 2.7.1.5). Catalysed by rhamnulokinase: P262_00174.
  L-Xylulose 1-phosphate <=> Glycolaldehyde. L-Xylulose 1-phosphate <=> Glycerone phosphate + Glycolaldehyde (R01785, EC 4.1.2.19). Catalysed by rhamnulose-1-phosphate aldolase: P262_00170.
